A KEGG organism pathway
Organism: Staphylococcus aureus subsp. aureus JH1 (MRSA/VSSA) (Prokaryotes > Bacteria > Bacilli > Staphylococcus)
Genes are placed on KEGG's reference pathway by orthology. The organism may not use every step.

Reactions
  L-Asparagine => L-Aspartate. L-Asparagine + H2O <=> L-Aspartate + Ammonia (R00485, EC 3.5.1.1). Catalysed by L-asparaginase: SaurJH1_1566.
  3-Cyano-L-alanine => gamma-Glutamyl-beta-cyanoalanine. 3-Cyano-L-alanine + L-Glutamate <=> gamma-Glutamyl-beta-cyanoalanine + H2O (R03970, EC 2.3.2.2). Catalysed by gamma-glutamyltranspeptidase / glutathione hydrolase: SaurJH1_0200.
  3-Aminopropiononitrile => gamma-Glutamyl-beta-aminopropiononitrile. 3-Aminopropiononitrile + L-Glutamate <=> gamma-Glutamyl-beta-aminopropiononitrile + H2O (R03971, EC 2.3.2.2). Catalysed by gamma-glutamyltranspeptidase / glutathione hydrolase: SaurJH1_0200.
  Glycine <=> L-Serine. 5,10-Methylenetetrahydrofolate + Glycine + H2O <=> Tetrahydrofolate + L-Serine (R00945, EC 2.1.2.1). Catalysed by glycine hydroxymethyltransferase: SaurJH1_2187.

Name of this pathway: Cyanoamino acid metabolism - Staphylococcus aureus subsp. aureus JH1 (MRSA/VSSA)
KEGG pathway sah00460
Class: Metabolism > Metabolism of other amino acids
